One subsystem of SRR9205979.asm1 (Gibbons-Lab/2021_microbiome_course_data), a genome-scale metabolic model of an organism or community that the file does not name: 4 reactions and 3 genes.
The model file names no subsystems; reactions are grouped by the subsystem or pathway that their identifiers have in BiGG, VMH, KEGG or MetaCyc, so a group may be only a fragment of its pathway.

1. Se-Adenosylselenohomocysteine hydrolase, EC 3.3.1.1
   H2O + Se-Adenosylselenohomocysteine -> Adenosine + Selenohomocysteine  (cytosol)
   Genes: k141_54_53
   MetaNetX MNXR104302

2. Se-Adenosylselenohomocysteine hydrolase, EC 3.3.1.1
   H2O + Se-Adenosylselenohomocysteine <-> Adenosine + Selenohomocysteine  (cytosol)
   Genes: k141_54_53
   MetaNetX MNXR104302

3. O3-Acetyl-L-serine acetate-lyase (adding hydrogen sulfide), cytosol, EC 2.5.1.47
   O-Acetyl-L-serine + Selenide -> Acetate + Selenocysteine  (cytosol)
   Genes: k141_0_103
   KEGG R03601; MetaNetX MNXR95414

4. Selenocysteine lyase (nadph)
   NADPH + Selenocysteine -> L-Alanine + NADP+ + Selenide  (cytosol)
   Genes: k141_52_8
   MetaNetX MNXR104313

Subsystem: Selenoamino acid metabolism